A KEGG organism pathway
Organism: Stenotrophomonas sp. Pemsol (Prokaryotes > Bacteria > other Gammaproteobacteria > Stenotrophomonas)
The steps and any description are KEGG's general ones. This genome's genes are matched to them by orthology.
Only part of this genome's gene assignments is listed here.

Reactions:
  Succinate + Quinone => Fumarate + Hydroquinone. Quinone + Succinate <=> Hydroquinone + Fumarate (R02164, EC 1.3.5.1). Catalysed by succinate dehydrogenase flavoprotein subunit: PEM_06185; succinate dehydrogenase iron-sulfur subunit: PEM_06190; succinate dehydrogenase cytochrome b subunit: sdhC (PEM_06175); succinate dehydrogenase membrane anchor subunit: sdhD (PEM_06180).
  Ubiquinone + NADH + H+ => Ubiquinol + NAD+. Ubiquinone + NADH + H+ + 4 H+ <=> Ubiquinol + NAD+ + 4 H+ (R11945, EC 7.1.1.2). Catalysed by NADH-quinone oxidoreductase subunit A: PEM_16580; NADH-quinone oxidoreductase subunit B: PEM_16575; NADH-quinone oxidoreductase subunit C: PEM_16570; NADH-quinone oxidoreductase subunit D: PEM_16565; NADH-quinone oxidoreductase subunit E: PEM_16560; NADH-quinone oxidoreductase subunit F: PEM_16555; NADH-quinone oxidoreductase subunit G: PEM_16550; NADH-quinone oxidoreductase subunit H: PEM_16545; NADH-quinone oxidoreductase subunit I: PEM_16540; NADH-quinone oxidoreductase subunit J: PEM_16535; NADH-quinone oxidoreductase subunit K: PEM_16530; NADH-quinone oxidoreductase subunit L: PEM_16525; NADH-quinone oxidoreductase subunit M: PEM_16520; NADH-quinone oxidoreductase subunit N: PEM_16515.

Other genes on the map:
  petA (PEM_05315): ubiquinol-cytochrome c reductase iron-sulfur subunit [K00411; EC 7.1.1.8]
  PEM_05320: ubiquinol-cytochrome c reductase cytochrome b subunit [K00412]
  PEM_05325: ubiquinol-cytochrome c reductase cytochrome c1 subunit [K00413]
  PEM_15950: cytochrome bd-I ubiquinol oxidase subunit X [K00424; EC 7.1.1.7]
  cydB (PEM_15945): cytochrome bd ubiquinol oxidase subunit II [K00426; EC 7.1.1.7]
  cydB (PEM_17790): cytochrome bd ubiquinol oxidase subunit II [K00426; EC 7.1.1.7]
  ppk1 (PEM_02660): polyphosphate kinase [K00937; EC 2.7.4.1]
  PEM_15150: F-type H+-transporting ATPase subunit a [K02108]
  PEM_15140: F-type H+-transporting ATPase subunit b [K02109]
  PEM_15145: F-type H+-transporting ATPase subunit c [K02110]
  PEM_15130: F-type H+/Na+-transporting ATPase subunit alpha [K02111; EC 7.1.2.2, 7.2.2.1]
  atpD (PEM_15120): F-type H+/Na+-transporting ATPase subunit beta [K02112; EC 7.1.2.2, 7.2.2.1]
  PEM_15135: F-type H+-transporting ATPase subunit delta [K02113]
  PEM_15115: F-type H+-transporting ATPase subunit epsilon [K02114]
  PEM_15125: F-type H+-transporting ATPase subunit gamma [K02115]
  PEM_00130: heme o synthase [K02257; EC 2.5.1.141]
  PEM_00100: cytochrome c oxidase assembly protein subunit 11 [K02258]
  PEM_00125: heme a synthase [K02259; EC 1.17.99.9]
  ctaD (PEM_00090): cytochrome c oxidase subunit I [K02274; EC 7.1.1.9]
  coxB (PEM_00085): cytochrome c oxidase subunit II [K02275; EC 7.1.1.9]
  PEM_00105: cytochrome c oxidase subunit III [K02276; EC 7.1.1.9]
  cyoA (PEM_04150): cytochrome o ubiquinol oxidase subunit II [K02297; EC 7.1.1.3]
  cyoA (PEM_17120): cytochrome o ubiquinol oxidase subunit II [K02297; EC 7.1.1.3]
  cyoB (PEM_04155): cytochrome o ubiquinol oxidase subunit I [K02298; EC 7.1.1.3]
  cyoB (PEM_17115): cytochrome o ubiquinol oxidase subunit I [K02298; EC 7.1.1.3]
  cyoC (PEM_04160): cytochrome o ubiquinol oxidase subunit III [K02299]
  cyoC (PEM_17110): cytochrome o ubiquinol oxidase subunit III [K02299]
  cyoD (PEM_04165): cytochrome o ubiquinol oxidase subunit IV [K02300]
  cyoD (PEM_17105): cytochrome o ubiquinol oxidase subunit IV [K02300]
  PEM_15530: NADH:quinone reductase (non-electrogenic) [K03885; EC 1.6.5.9]
  PEM_19305: cytochrome c [K08738]
  ppk2 (PEM_02130): polyphosphate kinase [K22468; EC 2.7.4.34]

The pathway described above: Oxidative phosphorylation - Stenotrophomonas sp. Pemsol
KEGG pathway steo00190
Class: Metabolism > Energy metabolism

Modules complete in this genome:
  NADH:quinone oxidoreductase, prokaryotes (M00144)
  Succinate dehydrogenase, prokaryotes (M00149)
  Cytochrome bc1 complex respiratory unit (M00151)
  Cytochrome c oxidase, prokaryotes (M00155)
  Cytochrome o ubiquinol oxidase (M00417)
  F-type ATPase, prokaryotes and chloroplasts (M00157)
